v1 (niazchebuet/mazie_CH): Terpenoid backbone biosynthesis
Organism: Zea mays
53 reactions and 53 genes.
The model file names no subsystems; reactions are grouped by the subsystem or pathway that their identifiers have in BiGG, VMH, KEGG or MetaCyc, so a group may be only a fragment of its pathway.

- 3 H+ + 3 NADPH + Geranylgeranyl Diphosphate <=> 3 NADP + Phytyl Diphosphate in the  Bundle sheath plastid. geranylgeranyl reductase, encoded by LOC100283007.
- 2 H+ + 2 NADPH + (S)-3-Hydroxy-3-Methylglutaryl-CoA => CoA + 2 NADP + (R)-Mevalonate in the  Bundle sheath cytosol. (R)-Mevalonate NADP+ oxidoreductase (CoA acylating), encoded by AC203311.3_FGP005 or LOC103636256 or AC203311.3_FGP005 or LOC100037816 or AC203311.3_FGP005 or AC203294.3_FGP008 or AC203311.3_FGP005 or LOC100274191 or AC203311.3_FGP005 or LOC103629180 or AC203311.3_FGP005 or LOC100192590 or AC203311.3_FGP005 or LOC109939644 or AC203311.3_FGP005 or LOC103627645 or AC203311.3_FGP005 or GRMZM2G390691 or AC203311.3_FGP005 or LOC100383280 or AC203311.3_FGP005 or LOC100280335 or AC203311.3_FGP005 or ig1 or AC203311.3_FGP005 or LOC100273682 or AC203311.3_FGP005 or LOC100191922 or AC203311.3_FGP005 or LOC103644955 or AC203311.3_FGP005 or LOC103643630 or AC203311.3_FGP005 or LOC100284570 or LOC103636256 or LOC100037816 or LOC103636256 or AC203294.3_FGP008 or LOC103636256 or LOC100274191 or LOC103636256 or LOC103629180 or LOC103636256 or LOC100192590 or LOC103636256 or LOC109939644 or LOC103636256 or LOC103627645 or LOC103636256 or GRMZM2G390691 or LOC103636256 or LOC100383280 or LOC103636256 or LOC100280335 or LOC103636256 or ig1 or LOC103636256 or LOC100273682 or LOC103636256 or LOC100191922 or LOC103636256 or LOC103644955 or LOC103636256 or LOC103643630 or LOC103636256 or LOC100284570 or LOC100037816 or AC203294.3_FGP008 or LOC100037816 or LOC100274191 or LOC100037816 or LOC103629180 or LOC100037816 or LOC100192590 or LOC100037816 or LOC109939644 or LOC100037816 or LOC103627645 or LOC100037816 or GRMZM2G390691 or LOC100037816 or LOC100383280 or LOC100037816 or LOC100280335 or LOC100037816 or ig1 or LOC100037816 or LOC100273682 or LOC100037816 or LOC100191922 or LOC100037816 or LOC103644955 or LOC100037816 or LOC103643630 or LOC100037816 or LOC100284570 or AC203294.3_FGP008 or LOC100274191 or AC203294.3_FGP008 or LOC103629180 or AC203294.3_FGP008 or LOC100192590 or AC203294.3_FGP008 or LOC109939644 or AC203294.3_FGP008 or LOC103627645 or AC203294.3_FGP008 or GRMZM2G390691 or AC203294.3_FGP008 or LOC100383280 or AC203294.3_FGP008 or LOC100280335 or AC203294.3_FGP008 or ig1 or AC203294.3_FGP008 or LOC100273682 or AC203294.3_FGP008 or LOC100191922 or AC203294.3_FGP008 or LOC103644955 or AC203294.3_FGP008 or LOC103643630 or AC203294.3_FGP008 or LOC100284570 or LOC100274191 or LOC103629180 or LOC100274191 or LOC100192590 or LOC100274191 or LOC109939644 or LOC100274191 or LOC103627645 or LOC100274191 or GRMZM2G390691 or LOC100274191 or LOC100383280 or LOC100274191 or LOC100280335 or LOC100274191 or ig1 or LOC100274191 or LOC100273682 or LOC100274191 or LOC100191922 or LOC100274191 or LOC103644955 or LOC100274191 or LOC103643630 or LOC100274191 or LOC100284570 or LOC103629180 or LOC100192590 or LOC103629180 or LOC109939644 or LOC103629180 or LOC103627645 or LOC103629180 or GRMZM2G390691 or LOC103629180 or LOC100383280 or LOC103629180 or LOC100280335 or LOC103629180 or ig1 or LOC103629180 or LOC100273682 or LOC103629180 or LOC100191922 or LOC103629180 or LOC103644955 or LOC103629180 or LOC103643630 or LOC103629180 or LOC100284570 or LOC100192590 or LOC109939644 or LOC100192590 or LOC103627645 or LOC100192590 or GRMZM2G390691 or LOC100192590 or LOC100383280 or LOC100192590 or LOC100280335 or LOC100192590 or ig1 or LOC100192590 or LOC100273682 or LOC100192590 or LOC100191922 or LOC100192590 or LOC103644955 or LOC100192590 or LOC103643630 or LOC100192590 or LOC100284570 or LOC109939644 or LOC103627645 or LOC109939644 or GRMZM2G390691 or LOC109939644 or LOC100383280 or LOC109939644 or LOC100280335 or LOC109939644 or ig1 or LOC109939644 or LOC100273682 or LOC109939644 or LOC100191922 or LOC109939644 or LOC103644955 or LOC109939644 or LOC103643630 or LOC109939644 or LOC100284570 or LOC103627645 or GRMZM2G390691 or LOC103627645 or LOC100383280 or LOC103627645 or LOC100280335 or LOC103627645 or ig1 or LOC103627645 or LOC100273682 or LOC103627645 or LOC100191922 or LOC103627645 or LOC103644955 or LOC103627645 or LOC103643630 or LOC103627645 or LOC100284570 or GRMZM2G390691 or LOC100383280 or GRMZM2G390691 or LOC100280335 or GRMZM2G390691 or ig1 or GRMZM2G390691 or LOC100273682 or GRMZM2G390691 or LOC100191922 or GRMZM2G390691 or LOC103644955 or GRMZM2G390691 or LOC103643630 or GRMZM2G390691 or LOC100284570 or LOC100383280 or LOC100280335 or LOC100383280 or ig1 or LOC100383280 or LOC100273682 or LOC100383280 or LOC100191922 or LOC100383280 or LOC103644955 or LOC100383280 or LOC103643630 or LOC100383280 or LOC100284570 or LOC100280335 or ig1 or LOC100280335 or LOC100273682 or LOC100280335 or LOC100191922 or LOC100280335 or LOC103644955 or LOC100280335 or LOC103643630 or LOC100280335 or LOC100284570 or ig1 or LOC100273682 or ig1 or LOC100191922 or ig1 or LOC103644955 or ig1 or LOC103643630 or ig1 or LOC100284570 or LOC100273682 or LOC100191922 or LOC100273682 or LOC103644955 or LOC100273682 or LOC103643630 or LOC100273682 or LOC100284570 or LOC100191922 or LOC103644955 or LOC100191922 or LOC103643630 or LOC100191922 or LOC100284570 or LOC103644955 or LOC103643630 or LOC103644955 or LOC100284570 or LOC103643630 or LOC100284570 or LOC100274191.
- ATP + (R)-Mevalonate => ADP + (R)-5-Phosphomevalonate in the  Bundle sheath cytosol. ATP (R)-mevalonate 5-phosphotransferase, encoded by LOC100279817.
- ATP + (R)-5-Phosphomevalonate => ADP + (R)-5-Diphosphomevalonate in the  Bundle sheath cytosol. ATP (R)-5-phosphomevalonate phosphotransferase, encoded by LOC101060998.
- ATP + (R)-5-Diphosphomevalonate => ADP + Orthophosphate + CO2 + Delta3-Isopentenyl-Pp in the  Bundle sheath cytosol. ATP (R)-5-diphosphomevalonate carboxy-lyase (adding ATP  isopentenyl-diphosphate-forming)|ATP (R)-5-diphosphomevalonate carboxy-lyase (dehydrating), encoded by LOC103643980.
- Delta3-Isopentenyl-Pp => Dimethylallyl Diphosphate in the  Bundle sheath cytosol. Isopentenyl-diphosphate delta3-delta2-isomerase, encoded by LOC103630362.
- 2 H+ + 2 NADPH + (S)-3-Hydroxy-3-Methylglutaryl-CoA => 2 NADP + CoA + (R)-Mevalonate in the  Bundle sheath plastid. (R)-Mevalonate NADP+ oxidoreductase (CoA acylating), encoded by AC203311.3_FGP005 or LOC103636256 or AC203311.3_FGP005 or LOC100037816 or AC203311.3_FGP005 or AC203294.3_FGP008 or AC203311.3_FGP005 or LOC100274191 or AC203311.3_FGP005 or LOC103629180 or AC203311.3_FGP005 or LOC100192590 or AC203311.3_FGP005 or LOC109939644 or AC203311.3_FGP005 or LOC103627645 or AC203311.3_FGP005 or GRMZM2G390691 or AC203311.3_FGP005 or LOC100383280 or AC203311.3_FGP005 or LOC100280335 or AC203311.3_FGP005 or ig1 or AC203311.3_FGP005 or LOC100273682 or AC203311.3_FGP005 or LOC100191922 or AC203311.3_FGP005 or LOC103644955 or AC203311.3_FGP005 or LOC103643630 or AC203311.3_FGP005 or LOC100284570 or LOC103636256 or LOC100037816 or LOC103636256 or AC203294.3_FGP008 or LOC103636256 or LOC100274191 or LOC103636256 or LOC103629180 or LOC103636256 or LOC100192590 or LOC103636256 or LOC109939644 or LOC103636256 or LOC103627645 or LOC103636256 or GRMZM2G390691 or LOC103636256 or LOC100383280 or LOC103636256 or LOC100280335 or LOC103636256 or ig1 or LOC103636256 or LOC100273682 or LOC103636256 or LOC100191922 or LOC103636256 or LOC103644955 or LOC103636256 or LOC103643630 or LOC103636256 or LOC100284570 or LOC100037816 or AC203294.3_FGP008 or LOC100037816 or LOC100274191 or LOC100037816 or LOC103629180 or LOC100037816 or LOC100192590 or LOC100037816 or LOC109939644 or LOC100037816 or LOC103627645 or LOC100037816 or GRMZM2G390691 or LOC100037816 or LOC100383280 or LOC100037816 or LOC100280335 or LOC100037816 or ig1 or LOC100037816 or LOC100273682 or LOC100037816 or LOC100191922 or LOC100037816 or LOC103644955 or LOC100037816 or LOC103643630 or LOC100037816 or LOC100284570 or AC203294.3_FGP008 or LOC100274191 or AC203294.3_FGP008 or LOC103629180 or AC203294.3_FGP008 or LOC100192590 or AC203294.3_FGP008 or LOC109939644 or AC203294.3_FGP008 or LOC103627645 or AC203294.3_FGP008 or GRMZM2G390691 or AC203294.3_FGP008 or LOC100383280 or AC203294.3_FGP008 or LOC100280335 or AC203294.3_FGP008 or ig1 or AC203294.3_FGP008 or LOC100273682 or AC203294.3_FGP008 or LOC100191922 or AC203294.3_FGP008 or LOC103644955 or AC203294.3_FGP008 or LOC103643630 or AC203294.3_FGP008 or LOC100284570 or LOC100274191 or LOC103629180 or LOC100274191 or LOC100192590 or LOC100274191 or LOC109939644 or LOC100274191 or LOC103627645 or LOC100274191 or GRMZM2G390691 or LOC100274191 or LOC100383280 or LOC100274191 or LOC100280335 or LOC100274191 or ig1 or LOC100274191 or LOC100273682 or LOC100274191 or LOC100191922 or LOC100274191 or LOC103644955 or LOC100274191 or LOC103643630 or LOC100274191 or LOC100284570 or LOC103629180 or LOC100192590 or LOC103629180 or LOC109939644 or LOC103629180 or LOC103627645 or LOC103629180 or GRMZM2G390691 or LOC103629180 or LOC100383280 or LOC103629180 or LOC100280335 or LOC103629180 or ig1 or LOC103629180 or LOC100273682 or LOC103629180 or LOC100191922 or LOC103629180 or LOC103644955 or LOC103629180 or LOC103643630 or LOC103629180 or LOC100284570 or LOC100192590 or LOC109939644 or LOC100192590 or LOC103627645 or LOC100192590 or GRMZM2G390691 or LOC100192590 or LOC100383280 or LOC100192590 or LOC100280335 or LOC100192590 or ig1 or LOC100192590 or LOC100273682 or LOC100192590 or LOC100191922 or LOC100192590 or LOC103644955 or LOC100192590 or LOC103643630 or LOC100192590 or LOC100284570 or LOC109939644 or LOC103627645 or LOC109939644 or GRMZM2G390691 or LOC109939644 or LOC100383280 or LOC109939644 or LOC100280335 or LOC109939644 or ig1 or LOC109939644 or LOC100273682 or LOC109939644 or LOC100191922 or LOC109939644 or LOC103644955 or LOC109939644 or LOC103643630 or LOC109939644 or LOC100284570 or LOC103627645 or GRMZM2G390691 or LOC103627645 or LOC100383280 or LOC103627645 or LOC100280335 or LOC103627645 or ig1 or LOC103627645 or LOC100273682 or LOC103627645 or LOC100191922 or LOC103627645 or LOC103644955 or LOC103627645 or LOC103643630 or LOC103627645 or LOC100284570 or GRMZM2G390691 or LOC100383280 or GRMZM2G390691 or LOC100280335 or GRMZM2G390691 or ig1 or GRMZM2G390691 or LOC100273682 or GRMZM2G390691 or LOC100191922 or GRMZM2G390691 or LOC103644955 or GRMZM2G390691 or LOC103643630 or GRMZM2G390691 or LOC100284570 or LOC100383280 or LOC100280335 or LOC100383280 or ig1 or LOC100383280 or LOC100273682 or LOC100383280 or LOC100191922 or LOC100383280 or LOC103644955 or LOC100383280 or LOC103643630 or LOC100383280 or LOC100284570 or LOC100280335 or ig1 or LOC100280335 or LOC100273682 or LOC100280335 or LOC100191922 or LOC100280335 or LOC103644955 or LOC100280335 or LOC103643630 or LOC100280335 or LOC100284570 or ig1 or LOC100273682 or ig1 or LOC100191922 or ig1 or LOC103644955 or ig1 or LOC103643630 or ig1 or LOC100284570 or LOC100273682 or LOC100191922 or LOC100273682 or LOC103644955 or LOC100273682 or LOC103643630 or LOC100273682 or LOC100284570 or LOC100191922 or LOC103644955 or LOC100191922 or LOC103643630 or LOC100191922 or LOC100284570 or LOC103644955 or LOC103643630 or LOC103644955 or LOC100284570 or LOC103643630 or LOC100284570 or LOC100274191.
- 2 H+ + 2 NADPH + (S)-3-Hydroxy-3-Methylglutaryl-CoA => CoA + 2 NADP + (R)-Mevalonate in the  Mesophyll cytosol. (R)-Mevalonate NADP+ oxidoreductase (CoA acylating), encoded by AC203311.3_FGP005 or LOC103636256 or AC203311.3_FGP005 or LOC100037816 or AC203311.3_FGP005 or AC203294.3_FGP008 or AC203311.3_FGP005 or LOC100274191 or AC203311.3_FGP005 or LOC103629180 or AC203311.3_FGP005 or LOC100192590 or AC203311.3_FGP005 or LOC109939644 or AC203311.3_FGP005 or LOC103627645 or AC203311.3_FGP005 or GRMZM2G390691 or AC203311.3_FGP005 or LOC100383280 or AC203311.3_FGP005 or LOC100280335 or AC203311.3_FGP005 or ig1 or AC203311.3_FGP005 or LOC100273682 or AC203311.3_FGP005 or LOC100191922 or AC203311.3_FGP005 or LOC103644955 or AC203311.3_FGP005 or LOC103643630 or AC203311.3_FGP005 or LOC100284570 or LOC103636256 or LOC100037816 or LOC103636256 or AC203294.3_FGP008 or LOC103636256 or LOC100274191 or LOC103636256 or LOC103629180 or LOC103636256 or LOC100192590 or LOC103636256 or LOC109939644 or LOC103636256 or LOC103627645 or LOC103636256 or GRMZM2G390691 or LOC103636256 or LOC100383280 or LOC103636256 or LOC100280335 or LOC103636256 or ig1 or LOC103636256 or LOC100273682 or LOC103636256 or LOC100191922 or LOC103636256 or LOC103644955 or LOC103636256 or LOC103643630 or LOC103636256 or LOC100284570 or LOC100037816 or AC203294.3_FGP008 or LOC100037816 or LOC100274191 or LOC100037816 or LOC103629180 or LOC100037816 or LOC100192590 or LOC100037816 or LOC109939644 or LOC100037816 or LOC103627645 or LOC100037816 or GRMZM2G390691 or LOC100037816 or LOC100383280 or LOC100037816 or LOC100280335 or LOC100037816 or ig1 or LOC100037816 or LOC100273682 or LOC100037816 or LOC100191922 or LOC100037816 or LOC103644955 or LOC100037816 or LOC103643630 or LOC100037816 or LOC100284570 or AC203294.3_FGP008 or LOC100274191 or AC203294.3_FGP008 or LOC103629180 or AC203294.3_FGP008 or LOC100192590 or AC203294.3_FGP008 or LOC109939644 or AC203294.3_FGP008 or LOC103627645 or AC203294.3_FGP008 or GRMZM2G390691 or AC203294.3_FGP008 or LOC100383280 or AC203294.3_FGP008 or LOC100280335 or AC203294.3_FGP008 or ig1 or AC203294.3_FGP008 or LOC100273682 or AC203294.3_FGP008 or LOC100191922 or AC203294.3_FGP008 or LOC103644955 or AC203294.3_FGP008 or LOC103643630 or AC203294.3_FGP008 or LOC100284570 or LOC100274191 or LOC103629180 or LOC100274191 or LOC100192590 or LOC100274191 or LOC109939644 or LOC100274191 or LOC103627645 or LOC100274191 or GRMZM2G390691 or LOC100274191 or LOC100383280 or LOC100274191 or LOC100280335 or LOC100274191 or ig1 or LOC100274191 or LOC100273682 or LOC100274191 or LOC100191922 or LOC100274191 or LOC103644955 or LOC100274191 or LOC103643630 or LOC100274191 or LOC100284570 or LOC103629180 or LOC100192590 or LOC103629180 or LOC109939644 or LOC103629180 or LOC103627645 or LOC103629180 or GRMZM2G390691 or LOC103629180 or LOC100383280 or LOC103629180 or LOC100280335 or LOC103629180 or ig1 or LOC103629180 or LOC100273682 or LOC103629180 or LOC100191922 or LOC103629180 or LOC103644955 or LOC103629180 or LOC103643630 or LOC103629180 or LOC100284570 or LOC100192590 or LOC109939644 or LOC100192590 or LOC103627645 or LOC100192590 or GRMZM2G390691 or LOC100192590 or LOC100383280 or LOC100192590 or LOC100280335 or LOC100192590 or ig1 or LOC100192590 or LOC100273682 or LOC100192590 or LOC100191922 or LOC100192590 or LOC103644955 or LOC100192590 or LOC103643630 or LOC100192590 or LOC100284570 or LOC109939644 or LOC103627645 or LOC109939644 or GRMZM2G390691 or LOC109939644 or LOC100383280 or LOC109939644 or LOC100280335 or LOC109939644 or ig1 or LOC109939644 or LOC100273682 or LOC109939644 or LOC100191922 or LOC109939644 or LOC103644955 or LOC109939644 or LOC103643630 or LOC109939644 or LOC100284570 or LOC103627645 or GRMZM2G390691 or LOC103627645 or LOC100383280 or LOC103627645 or LOC100280335 or LOC103627645 or ig1 or LOC103627645 or LOC100273682 or LOC103627645 or LOC100191922 or LOC103627645 or LOC103644955 or LOC103627645 or LOC103643630 or LOC103627645 or LOC100284570 or GRMZM2G390691 or LOC100383280 or GRMZM2G390691 or LOC100280335 or GRMZM2G390691 or ig1 or GRMZM2G390691 or LOC100273682 or GRMZM2G390691 or LOC100191922 or GRMZM2G390691 or LOC103644955 or GRMZM2G390691 or LOC103643630 or GRMZM2G390691 or LOC100284570 or LOC100383280 or LOC100280335 or LOC100383280 or ig1 or LOC100383280 or LOC100273682 or LOC100383280 or LOC100191922 or LOC100383280 or LOC103644955 or LOC100383280 or LOC103643630 or LOC100383280 or LOC100284570 or LOC100280335 or ig1 or LOC100280335 or LOC100273682 or LOC100280335 or LOC100191922 or LOC100280335 or LOC103644955 or LOC100280335 or LOC103643630 or LOC100280335 or LOC100284570 or ig1 or LOC100273682 or ig1 or LOC100191922 or ig1 or LOC103644955 or ig1 or LOC103643630 or ig1 or LOC100284570 or LOC100273682 or LOC100191922 or LOC100273682 or LOC103644955 or LOC100273682 or LOC103643630 or LOC100273682 or LOC100284570 or LOC100191922 or LOC103644955 or LOC100191922 or LOC103643630 or LOC100191922 or LOC100284570 or LOC103644955 or LOC103643630 or LOC103644955 or LOC100284570 or LOC103643630 or LOC100284570 or LOC100274191.
- ATP + (R)-Mevalonate => ADP + (R)-5-Phosphomevalonate in the  Mesophyll cytosol. ATP (R)-mevalonate 5-phosphotransferase, encoded by LOC100279817.
- ATP + (R)-5-Phosphomevalonate => ADP + (R)-5-Diphosphomevalonate in the  Mesophyll cytosol. ATP (R)-5-phosphomevalonate phosphotransferase, encoded by LOC101060998.
- ATP + (R)-5-Diphosphomevalonate => ADP + Orthophosphate + CO2 + Delta3-Isopentenyl-Pp in the  Mesophyll cytosol. ATP (R)-5-diphosphomevalonate carboxy-lyase (adding ATP  isopentenyl-diphosphate-forming)|ATP (R)-5-diphosphomevalonate carboxy-lyase (dehydrating), encoded by LOC103643980.
- Delta3-Isopentenyl-Pp => Dimethylallyl Diphosphate in the  Mesophyll cytosol. Isopentenyl-diphosphate delta3-delta2-isomerase, encoded by LOC103630362.
- 2 H+ + 2 NADPH + (S)-3-Hydroxy-3-Methylglutaryl-CoA => CoA + 2 NADP + (R)-Mevalonate in the  Mesophyll plastid. (R)-Mevalonate NADP+ oxidoreductase (CoA acylating), encoded by AC203311.3_FGP005 or LOC103636256 or AC203311.3_FGP005 or LOC100037816 or AC203311.3_FGP005 or AC203294.3_FGP008 or AC203311.3_FGP005 or LOC100274191 or AC203311.3_FGP005 or LOC103629180 or AC203311.3_FGP005 or LOC100192590 or AC203311.3_FGP005 or LOC109939644 or AC203311.3_FGP005 or LOC103627645 or AC203311.3_FGP005 or GRMZM2G390691 or AC203311.3_FGP005 or LOC100383280 or AC203311.3_FGP005 or LOC100280335 or AC203311.3_FGP005 or ig1 or AC203311.3_FGP005 or LOC100273682 or AC203311.3_FGP005 or LOC100191922 or AC203311.3_FGP005 or LOC103644955 or AC203311.3_FGP005 or LOC103643630 or AC203311.3_FGP005 or LOC100284570 or LOC103636256 or LOC100037816 or LOC103636256 or AC203294.3_FGP008 or LOC103636256 or LOC100274191 or LOC103636256 or LOC103629180 or LOC103636256 or LOC100192590 or LOC103636256 or LOC109939644 or LOC103636256 or LOC103627645 or LOC103636256 or GRMZM2G390691 or LOC103636256 or LOC100383280 or LOC103636256 or LOC100280335 or LOC103636256 or ig1 or LOC103636256 or LOC100273682 or LOC103636256 or LOC100191922 or LOC103636256 or LOC103644955 or LOC103636256 or LOC103643630 or LOC103636256 or LOC100284570 or LOC100037816 or AC203294.3_FGP008 or LOC100037816 or LOC100274191 or LOC100037816 or LOC103629180 or LOC100037816 or LOC100192590 or LOC100037816 or LOC109939644 or LOC100037816 or LOC103627645 or LOC100037816 or GRMZM2G390691 or LOC100037816 or LOC100383280 or LOC100037816 or LOC100280335 or LOC100037816 or ig1 or LOC100037816 or LOC100273682 or LOC100037816 or LOC100191922 or LOC100037816 or LOC103644955 or LOC100037816 or LOC103643630 or LOC100037816 or LOC100284570 or AC203294.3_FGP008 or LOC100274191 or AC203294.3_FGP008 or LOC103629180 or AC203294.3_FGP008 or LOC100192590 or AC203294.3_FGP008 or LOC109939644 or AC203294.3_FGP008 or LOC103627645 or AC203294.3_FGP008 or GRMZM2G390691 or AC203294.3_FGP008 or LOC100383280 or AC203294.3_FGP008 or LOC100280335 or AC203294.3_FGP008 or ig1 or AC203294.3_FGP008 or LOC100273682 or AC203294.3_FGP008 or LOC100191922 or AC203294.3_FGP008 or LOC103644955 or AC203294.3_FGP008 or LOC103643630 or AC203294.3_FGP008 or LOC100284570 or LOC100274191 or LOC103629180 or LOC100274191 or LOC100192590 or LOC100274191 or LOC109939644 or LOC100274191 or LOC103627645 or LOC100274191 or GRMZM2G390691 or LOC100274191 or LOC100383280 or LOC100274191 or LOC100280335 or LOC100274191 or ig1 or LOC100274191 or LOC100273682 or LOC100274191 or LOC100191922 or LOC100274191 or LOC103644955 or LOC100274191 or LOC103643630 or LOC100274191 or LOC100284570 or LOC103629180 or LOC100192590 or LOC103629180 or LOC109939644 or LOC103629180 or LOC103627645 or LOC103629180 or GRMZM2G390691 or LOC103629180 or LOC100383280 or LOC103629180 or LOC100280335 or LOC103629180 or ig1 or LOC103629180 or LOC100273682 or LOC103629180 or LOC100191922 or LOC103629180 or LOC103644955 or LOC103629180 or LOC103643630 or LOC103629180 or LOC100284570 or LOC100192590 or LOC109939644 or LOC100192590 or LOC103627645 or LOC100192590 or GRMZM2G390691 or LOC100192590 or LOC100383280 or LOC100192590 or LOC100280335 or LOC100192590 or ig1 or LOC100192590 or LOC100273682 or LOC100192590 or LOC100191922 or LOC100192590 or LOC103644955 or LOC100192590 or LOC103643630 or LOC100192590 or LOC100284570 or LOC109939644 or LOC103627645 or LOC109939644 or GRMZM2G390691 or LOC109939644 or LOC100383280 or LOC109939644 or LOC100280335 or LOC109939644 or ig1 or LOC109939644 or LOC100273682 or LOC109939644 or LOC100191922 or LOC109939644 or LOC103644955 or LOC109939644 or LOC103643630 or LOC109939644 or LOC100284570 or LOC103627645 or GRMZM2G390691 or LOC103627645 or LOC100383280 or LOC103627645 or LOC100280335 or LOC103627645 or ig1 or LOC103627645 or LOC100273682 or LOC103627645 or LOC100191922 or LOC103627645 or LOC103644955 or LOC103627645 or LOC103643630 or LOC103627645 or LOC100284570 or GRMZM2G390691 or LOC100383280 or GRMZM2G390691 or LOC100280335 or GRMZM2G390691 or ig1 or GRMZM2G390691 or LOC100273682 or GRMZM2G390691 or LOC100191922 or GRMZM2G390691 or LOC103644955 or GRMZM2G390691 or LOC103643630 or GRMZM2G390691 or LOC100284570 or LOC100383280 or LOC100280335 or LOC100383280 or ig1 or LOC100383280 or LOC100273682 or LOC100383280 or LOC100191922 or LOC100383280 or LOC103644955 or LOC100383280 or LOC103643630 or LOC100383280 or LOC100284570 or LOC100280335 or ig1 or LOC100280335 or LOC100273682 or LOC100280335 or LOC100191922 or LOC100280335 or LOC103644955 or LOC100280335 or LOC103643630 or LOC100280335 or LOC100284570 or ig1 or LOC100273682 or ig1 or LOC100191922 or ig1 or LOC103644955 or ig1 or LOC103643630 or ig1 or LOC100284570 or LOC100273682 or LOC100191922 or LOC100273682 or LOC103644955 or LOC100273682 or LOC103643630 or LOC100273682 or LOC100284570 or LOC100191922 or LOC103644955 or LOC100191922 or LOC103643630 or LOC100191922 or LOC100284570 or LOC103644955 or LOC103643630 or LOC103644955 or LOC100284570 or LOC103643630 or LOC100284570 or LOC100274191.
- S-Adenosyl-L-Methionine + Protein C-Terminal S-Farnesyl-L-Cysteine <=> Adenosyl-Homo-Cys + Protein C-Terminal S-Farnesyl-L-Cysteine Methyl Ester in the  Bundle sheath cytosol. S-Adenosyl-L-methionine protein-C-terminal-S-farnesyl-L-cysteine O-methyltransferase, encoded by LOC100284671.
- S-Adenosyl-L-Methionine + Protein C-Terminal S-Farnesyl-L-Cysteine <=> Adenosyl-Homo-Cys + Protein C-Terminal S-Farnesyl-L-Cysteine Methyl Ester in the  Mesophyll cytosol. S-Adenosyl-L-methionine protein-C-terminal-S-farnesyl-L-cysteine O-methyltransferase, encoded by LOC100284671.
- H+ + NADPH + 1-Deoxy-D-Xylulose 5-Phosphate => NADP + 2-C-Methyl-D-Erythritol 4-Phosphate in the  Bundle sheath plastid. 1-Deoxy-D-xylulose-5-phosphate isomeroreductase, encoded by LOC542023 or LOC103634738 or GRMZM2G379271 or LOC103634738 or LOC542023 or GRMZM2G379271 or LOC542023.
- CTP + 2-C-Methyl-D-Erythritol 4-Phosphate => Diphosphate + 4-(Cytidine 5'-Diphospho)-2-C-Methyl-D-Erythritol in the  Bundle sheath plastid. CTP  2-C-Methyl-D-erythritol 4-phosphate cytidylyltransferase, encoded by LOC103636414.
- ATP + 4-(Cytidine 5'-Diphospho)-2-C-Methyl-D-Erythritol => ADP + 2-Phospho-4-(Cytidine 5'-Diphospho)-2-C-Methyl-D-Erythritol in the  Bundle sheath plastid. ATP 4-(Cytidine 5'-diphospho)-2-C-methyl-D-erythritol 2-phosphotransferase, encoded by AC213654.3_FG002 or (LOC542212 and ssu2) or LOC100282760.
- 2-Phospho-4-(Cytidine 5'-Diphospho)-2-C-Methyl-D-Erythritol => CMP + 2-C-Methyl-D-Erythritol 2,4-Cyclodiphosphate in the  Bundle sheath plastid. 2-Phospho-4-(cytidine 5'-diphospho)-2-C-methyl-D-erythritol CMP-lyase (cyclizing), encoded by AC209374.4_FG.
- 2 Reduced Ferredoxin + 2-C-Methyl-D-Erythritol 2,4-Cyclodiphosphate => H2O + 2 Oxidized Ferredoxin + 1-Hydroxy-2-Methyl-2-Butenyl 4-Diphosphate in the  Bundle sheath plastid. (E)-4-hydroxy-3-methylbut-2-en-1-yl-diphosphate oxidized ferredoxin oxidoreductase (hydrating), encoded by LOC542690.
- H+ + NADPH + 1-Hydroxy-2-Methyl-2-Butenyl 4-Diphosphate => H2O + NADP + Delta3-Isopentenyl-Pp in the  Bundle sheath plastid. isopentenyl-diphosphate NAD(P)+ oxidoreductase, encoded by lw1.
- Delta3-Isopentenyl-Pp => Dimethylallyl Diphosphate in the  Bundle sheath plastid. Isopentenyl-diphosphate delta3-delta2-isomerase, encoded by LOC103630362.
- Delta3-Isopentenyl-Pp + Geranyl Diphosphate <=> Diphosphate + Farnesyl-Pp in the  Bundle sheath plastid. Geranyl-diphosphate isopentenyl-diphosphate geranyltrans-transferase, encoded by LOC100502545 or GRMZM2G164645 or LOC541903 or GRMZM2G164645 or LOC100192004 or GRMZM2G164645 or GRMZM2G079836 or GRMZM2G164645 or LOC100192987 or GRMZM2G164645 or LOC100282174 or GRMZM2G164645 or LOC100194079 or GRMZM2G164645 or LOC100273420 or GRMZM2G164645 or LOC100285858 or GRMZM2G164645 or LOC100285808 or LOC541903 or LOC100192004 or LOC541903 or GRMZM2G079836 or LOC541903 or LOC100192987 or LOC541903 or LOC100282174 or LOC541903 or LOC100194079 or LOC541903 or LOC100273420 or LOC541903 or LOC100285858 or LOC541903 or LOC100285808 or LOC100192004 or GRMZM2G079836 or LOC100192004 or LOC100192987 or LOC100192004 or LOC100282174 or LOC100192004 or LOC100194079 or LOC100192004 or LOC100273420 or LOC100192004 or LOC100285858 or LOC100192004 or LOC100285808 or GRMZM2G079836 or LOC100192987 or GRMZM2G079836 or LOC100282174 or GRMZM2G079836 or LOC100194079 or GRMZM2G079836 or LOC100273420 or GRMZM2G079836 or LOC100285858 or GRMZM2G079836 or LOC100285808 or LOC100192987 or LOC100282174 or LOC100192987 or LOC100194079 or LOC100192987 or LOC100273420 or LOC100192987 or LOC100285858 or LOC100192987 or LOC100285808 or LOC100282174 or LOC100194079 or LOC100282174 or LOC100273420 or LOC100282174 or LOC100285858 or LOC100282174 or LOC100285808 or LOC100194079 or LOC100273420 or LOC100194079 or LOC100285858 or LOC100194079 or LOC100285808 or LOC100273420 or LOC100285858 or LOC100273420 or LOC100285808 or LOC100285858 or LOC100285808.
- 10 Delta3-Isopentenyl-Pp + Farnesyl-Pp <=> 10 Diphosphate + Dehydrodolichol Diphosphate in the  Bundle sheath plastid. (2E,6E)-farnesyl-diphosphate isopentenyl-diphosphate cistransferase (adding 10-55 isopentenyl units), encoded by LOC100191875 or LOC100285808 or LOC100191875 or LOC100192579 or LOC100191875 or LOC100274057 or LOC100285808 or LOC100192579 or LOC100285808 or LOC100274057 or LOC100192579 or LOC100274057.
- 3 Delta3-Isopentenyl-Pp + Farnesyl-Pp <=> 3 Diphosphate + All-Trans-Hexaprenyl Diphosphate in the  Bundle sheath plastid. (2E,6E)-farnesyl-diphosphate isopentenyl-diphosphate farnesyltranstransferase (adding 3 isopentenyl units), encoded by LOC100282721 or LOC103653367 or LOC100282721 or LOC100191875 or LOC103653367 or LOC100191875.
- Geranylgeranyl Diphosphate + 2 Delta3-Isopentenyl-Pp <=> 2 Diphosphate + All-Trans-Hexaprenyl Diphosphate in the  Bundle sheath plastid. geranylgeranyl-diphosphate isopentenyl-diphosphate transferase (adding 2 isopentenyl units), encoded by LOC100282721 or LOC103653367 or LOC100282721 or LOC100191875 or LOC103653367 or LOC100191875.
- 4 Delta3-Isopentenyl-Pp + Farnesyl-Pp => 4 Diphosphate + All-Trans-Heptaprenyl Diphosphate in the  Bundle sheath plastid. (2E,6E)-farnesyl-diphosphate isopentenyl-diphosphate farnesyltranstransferase (adding 4 isopentenyl units), encoded by LOC100282721 or LOC103653367 or LOC100282721 or LOC100191875 or LOC103653367 or LOC100191875.
- 7 Delta3-Isopentenyl-Pp + Geranyl Diphosphate => 7 Diphosphate + All-Trans-Nonaprenyl Diphosphate in the  Bundle sheath plastid. geranyl-diphosphate isopentenyl-diphosphate transtransferase (adding 7 isopentenyl units), no gene assigned.
- Geranylgeranyl Diphosphate + 5 Delta3-Isopentenyl-Pp => 5 Diphosphate + All-Trans-Nonaprenyl Diphosphate in the  Bundle sheath plastid. geranylgeranyl-diphosphate isopentenyl-diphosphate transtransferase (adding 5 isopentenyl units), encoded by LOC100282721 or LOC103653367 or LOC100282721 or LOC100191875 or LOC103653367 or LOC100191875.
- H+ + NADPH + 1-Hydroxy-2-Methyl-2-Butenyl 4-Diphosphate => H2O + NADP + Dimethylallyl Diphosphate in the  Bundle sheath plastid. dimethyallyl diphosphate NADP+ oxidoreductase, encoded by lw1.
- H+ + NADPH + 1-Deoxy-D-Xylulose 5-Phosphate => NADP + 2-C-Methyl-D-Erythritol 4-Phosphate in the  Mesophyll plastid. 1-Deoxy-D-xylulose-5-phosphate isomeroreductase, encoded by LOC542023 or LOC103634738 or GRMZM2G379271 or LOC103634738 or LOC542023 or GRMZM2G379271 or LOC542023.
- CTP + 2-C-Methyl-D-Erythritol 4-Phosphate => Diphosphate + 4-(Cytidine 5'-Diphospho)-2-C-Methyl-D-Erythritol in the  Mesophyll plastid. CTP  2-C-Methyl-D-erythritol 4-phosphate cytidylyltransferase, encoded by LOC103636414.
- ATP + 4-(Cytidine 5'-Diphospho)-2-C-Methyl-D-Erythritol => ADP + 2-Phospho-4-(Cytidine 5'-Diphospho)-2-C-Methyl-D-Erythritol in the  Mesophyll plastid. ATP 4-(Cytidine 5'-diphospho)-2-C-methyl-D-erythritol 2-phosphotransferase, encoded by AC213654.3_FG002 or (LOC542212 and ssu2) or LOC100282760.
- 2-Phospho-4-(Cytidine 5'-Diphospho)-2-C-Methyl-D-Erythritol => CMP + 2-C-Methyl-D-Erythritol 2,4-Cyclodiphosphate in the  Mesophyll plastid. 2-Phospho-4-(cytidine 5'-diphospho)-2-C-methyl-D-erythritol CMP-lyase (cyclizing), encoded by AC209374.4_FG.
- 2 Reduced Ferredoxin + 2-C-Methyl-D-Erythritol 2,4-Cyclodiphosphate => H2O + 2 Oxidized Ferredoxin + 1-Hydroxy-2-Methyl-2-Butenyl 4-Diphosphate in the  Mesophyll plastid. (E)-4-hydroxy-3-methylbut-2-en-1-yl-diphosphate oxidized ferredoxin oxidoreductase (hydrating), encoded by LOC542690.
- H+ + NADPH + 1-Hydroxy-2-Methyl-2-Butenyl 4-Diphosphate => H2O + NADP + Delta3-Isopentenyl-Pp in the  Mesophyll plastid. isopentenyl-diphosphate NAD(P)+ oxidoreductase, encoded by lw1.
- Delta3-Isopentenyl-Pp => Dimethylallyl Diphosphate in the  Mesophyll plastid. Isopentenyl-diphosphate delta3-delta2-isomerase, encoded by LOC103630362.
- Dimethylallyl Diphosphate + Delta3-Isopentenyl-Pp => Diphosphate + Geranyl Diphosphate in the  Mesophyll plastid. Dimethylallyl-diphosphate isopentenyl-diphosphate dimethylallyltranstransferase, encoded by AC194970.5_FG001.
- Delta3-Isopentenyl-Pp + Geranyl Diphosphate <=> Diphosphate + Farnesyl-Pp in the  Mesophyll plastid. Geranyl-diphosphate isopentenyl-diphosphate geranyltrans-transferase, encoded by LOC100502545 or GRMZM2G164645 or LOC541903 or GRMZM2G164645 or LOC100192004 or GRMZM2G164645 or GRMZM2G079836 or GRMZM2G164645 or LOC100192987 or GRMZM2G164645 or LOC100282174 or GRMZM2G164645 or LOC100194079 or GRMZM2G164645 or LOC100273420 or GRMZM2G164645 or LOC100285858 or GRMZM2G164645 or LOC100285808 or LOC541903 or LOC100192004 or LOC541903 or GRMZM2G079836 or LOC541903 or LOC100192987 or LOC541903 or LOC100282174 or LOC541903 or LOC100194079 or LOC541903 or LOC100273420 or LOC541903 or LOC100285858 or LOC541903 or LOC100285808 or LOC100192004 or GRMZM2G079836 or LOC100192004 or LOC100192987 or LOC100192004 or LOC100282174 or LOC100192004 or LOC100194079 or LOC100192004 or LOC100273420 or LOC100192004 or LOC100285858 or LOC100192004 or LOC100285808 or GRMZM2G079836 or LOC100192987 or GRMZM2G079836 or LOC100282174 or GRMZM2G079836 or LOC100194079 or GRMZM2G079836 or LOC100273420 or GRMZM2G079836 or LOC100285858 or GRMZM2G079836 or LOC100285808 or LOC100192987 or LOC100282174 or LOC100192987 or LOC100194079 or LOC100192987 or LOC100273420 or LOC100192987 or LOC100285858 or LOC100192987 or LOC100285808 or LOC100282174 or LOC100194079 or LOC100282174 or LOC100273420 or LOC100282174 or LOC100285858 or LOC100282174 or LOC100285808 or LOC100194079 or LOC100273420 or LOC100194079 or LOC100285858 or LOC100194079 or LOC100285808 or LOC100273420 or LOC100285858 or LOC100273420 or LOC100285808 or LOC100285858 or LOC100285808.
- Delta3-Isopentenyl-Pp + Farnesyl-Pp => Diphosphate + Geranylgeranyl Diphosphate in the  Mesophyll plastid. trans,trans-Farnesyl-diphosphate isopentenyl-diphosphate farnesyltranstransferase, encoded by LOC100502545.
- 3 H+ + 3 NADPH + Geranylgeranyl Diphosphate <=> 3 NADP + Phytyl Diphosphate in the  Mesophyll plastid. geranylgeranyl reductase, encoded by LOC100283007.
- Geranylgeranyl Diphosphate + 2 Delta3-Isopentenyl-Pp <=> 2 Diphosphate + All-Trans-Hexaprenyl Diphosphate in the  Mesophyll plastid. geranylgeranyl-diphosphate isopentenyl-diphosphate transferase (adding 2 isopentenyl units), encoded by LOC100282721 or LOC103653367 or LOC100282721 or LOC100191875 or LOC103653367 or LOC100191875.
- 3 Delta3-Isopentenyl-Pp + Farnesyl-Pp <=> 3 Diphosphate + All-Trans-Hexaprenyl Diphosphate in the  Mesophyll plastid. (2E,6E)-farnesyl-diphosphate isopentenyl-diphosphate farnesyltranstransferase (adding 3 isopentenyl units), encoded by LOC100282721 or LOC103653367 or LOC100282721 or LOC100191875 or LOC103653367 or LOC100191875.
- Geranylgeranyl Diphosphate + 5 Delta3-Isopentenyl-Pp => 5 Diphosphate + All-Trans-Nonaprenyl Diphosphate in the  Mesophyll plastid. geranylgeranyl-diphosphate isopentenyl-diphosphate transtransferase (adding 5 isopentenyl units), encoded by LOC100282721 or LOC103653367 or LOC100282721 or LOC100191875 or LOC103653367 or LOC100191875.
- 10 Delta3-Isopentenyl-Pp + Farnesyl-Pp <=> 10 Diphosphate + Dehydrodolichol Diphosphate in the  Mesophyll plastid. (2E,6E)-farnesyl-diphosphate isopentenyl-diphosphate cistransferase (adding 10-55 isopentenyl units), encoded by LOC100191875 or LOC100285808 or LOC100191875 or LOC100192579 or LOC100191875 or LOC100274057 or LOC100285808 or LOC100192579 or LOC100285808 or LOC100274057 or LOC100192579 or LOC100274057.
- 8 Delta3-Isopentenyl-Pp + Farnesyl-Pp => 8 Diphosphate + Di-Trans,Poly-Cis-Undecaprenyl Diphosphate in the  Mesophyll plastid. (2E,6E)-farnesyl-diphosphate isopentenyl-diphosphate cistransferase (adding 8 isopentenyl units), encoded by LOC100284572.
- 4 Delta3-Isopentenyl-Pp + Farnesyl-Pp => 4 Diphosphate + All-Trans-Heptaprenyl Diphosphate in the  Mesophyll plastid. (2E,6E)-farnesyl-diphosphate isopentenyl-diphosphate farnesyltranstransferase (adding 4 isopentenyl units), encoded by LOC100282721 or LOC103653367 or LOC100282721 or LOC100191875 or LOC103653367 or LOC100191875.
- 7 Delta3-Isopentenyl-Pp + Geranyl Diphosphate => 7 Diphosphate + All-Trans-Nonaprenyl Diphosphate in the  Mesophyll plastid. geranyl-diphosphate isopentenyl-diphosphate transtransferase (adding 7 isopentenyl units), no gene assigned.
- H2O + NAD + Delta3-Isopentenyl-Pp => NADH + H+ + 1-Hydroxy-2-Methyl-2-Butenyl 4-Diphosphate in the  Mesophyll plastid. isopentenyl-diphosphate NAD+ oxidoreductase, encoded by lw1.
- H+ + NADPH + 1-Hydroxy-2-Methyl-2-Butenyl 4-Diphosphate => H2O + NADP + Dimethylallyl Diphosphate in the  Mesophyll plastid. dimethyallyl diphosphate NADP+ oxidoreductase, encoded by lw1.
- NADH + H+ + 1-Hydroxy-2-Methyl-2-Butenyl 4-Diphosphate => H2O + NAD + Dimethylallyl Diphosphate in the  Mesophyll plastid. 1-hydroxy-2-methyl-2-(E)-butenyl 4-diphosphate reductase (dmpp), encoded by lw1.
- Farnesyl-Pp + 8 Delta3-Isopentenyl-Pp => 8 Diphosphate + Di-Trans,Poly-Cis-Undecaprenyl Diphosphate in the  Bundle Sheath Peroxisome. (2E,6E)-farnesyl-diphosphate isopentenyl-diphosphate cistransferase (adding 8 isopentenyl units), encoded by LOC100284572.
- 5 Diphosphate + All-Trans-Octaprenyl Diphosphate => 5 Delta3-Isopentenyl-Pp + Farnesyl-Pp in the  Mesophyll plastid. (2E,6E)-farnesyl-diphosphate isopentenyl-diphosphate farnesyltranstransferase (adding 5 isopentenyl units), no gene assigned.